525897.5 (emmamglass/ProbioticsAndWomensHealth): Purine metabolism
Organism: Desulfomicrobium baculatum DSM 4028
78 reactions and 123 genes.
The model file names no subsystems; reactions are grouped by the subsystem or pathway that their identifiers have in BiGG, VMH, KEGG or MetaCyc, so a group may be only a fragment of its pathway.
Gene identifiers with a prefix, such as saf:SULAZ_0115, appear to be sequence matches in KEGG and can belong to other species.

1. 2'-Deoxyguanosine 5'-diphosphate:oxidized-thioredoxin (rxn30429_c), EC 1.17.4.1
   GDP + trdrd <-> dGDP + H2O + trdox  (cytosol)
   Genes: saf:SULAZ_0115 or dba:Dbac_3117

2. dATP:pyruvate O2-phosphotransferase (rxn35430_c), EC 2.7.1.40
   Phosphoenolpyruvate + H+ + dGDP <-> dGTP + Pyruvate  (cytosol)
   Genes: dba:Dbac_3014

3. GTP:pyruvate 2-O-phosphotransferase (rxn35442_c), EC 2.7.1.40
   GDP + Phosphoenolpyruvate + H+ <-> Pyruvate + GTP  (cytosol)
   Genes: dba:Dbac_3014

4. dATP:pyruvate 2-O-phosphotransferase (rxn35439_c), EC 2.7.1.40
   Phosphoenolpyruvate + H+ + dADP <-> dATP + Pyruvate  (cytosol)
   Genes: dba:Dbac_3014

5. Dadp Phosphotransferase (rxn31847_c), EC 2.7.4.6
   ATP + dADP <-> ADP + dATP  (cytosol)
   Genes: dba:Dbac_2890

6. Dgdp Phosphotransferase (rxn33383_c), EC 2.7.4.6
   ATP + dGDP <-> ADP + dGTP  (cytosol)
   Genes: dba:Dbac_2890

7. dGTP triphosphohydrolase (rxn01352_c), EC 3.1.5.1
   H2O + dGTP <-> Triphosphate + Deoxyguanosine + H+  (cytosol)
   Genes: nad:NCTC11293_02457

8. 2'-Deoxyguanosine 5'-triphosphate diphosphohydrolase (rxn32974_c), EC 3.6.1.-, 3.6.1.19
   H2O + dGTP -> PPi + 2 H+ + dGMP  (cytosol)
   Genes: dba:Dbac_2834

9. 2'-Deoxyguanosine 5'-monophosphate phosphohydrolase (rxn32378_c), EC 3.1.3.5
   dGMP + H2O -> Phosphate + Deoxyguanosine  (cytosol)
   Genes: dba:Dbac_0558 or dba:Dbac_0091 or dba:Dbac_1176 or bana:BARAN1_0251 or fpr:FP2_09550 or mwo:MWSIV6_0031 or synp:Syn7502_02442 or vig:BKP57_13970

10. Dgmp Phosphotransferase (rxn32939_c), EC 2.7.4.12, 2.7.4.8
   ATP + H+ + dGMP <-> ADP + dGDP  (cytosol)
   Genes: dba:Dbac_2902

11. 2'-Deoxyadenosine 5'-diphosphate:oxidized-thioredoxin (rxn30428_c), EC 1.17.4.1
   ADP + trdrd <-> dADP + H2O + trdox  (cytosol)
   Genes: saf:SULAZ_0115 or dba:Dbac_3117

12. Atp:Damp Phosphotransferase (rxn32473_c), EC 2.7.4.11, 2.7.4.3
   ATP + H+ + dAMP <-> ADP + dADP  (cytosol)
   Genes: dba:Dbac_0784

13. Sulfate Adenylyltransferase (rxn33490_c), EC 2.7.7.4
   APS + PPi -> Sulfate + ATP  (cytosol)
   Genes: rpd:RPD_1153 or taz:TREAZ_1731 or ksc:CD178_02331 or gbm:Gbem_1629 or star:G3545_22785 or brk:CWS35_01960 or gao:A2G06_08380 or ceg:D0C16_03225 or dba:Dbac_3196

14. Adenylylsulfate Kinase (rxn27688_c), EC 2.7.1.25
   ATP + APS <-> 3-phosphoadenylylsulfate + ADP + H+  (cytosol)
   Genes: rpd:RPD_1153 or taz:TREAZ_1731 or ksc:CD178_02331 or star:G3545_22785 or brk:CWS35_01960

15. Deoxyguanosine:orthophosphate ribosyltransferase (rxn01446_c), EC 2.4.2.1, 2.4.2.4
   Guanine + deoxyribose-1-phosphate -> Deoxyguanosine + Phosphate  (cytosol)
   Genes: apv:Apar_0977 or ols:Olsu_1422 or dba:Dbac_0320

16. Adenylate Cyclase, Nucleus (rxn35429_c), EC 4.6.1.1
   ATP -> cAMP + PPi + H+  (cytosol)
   Genes: mic:Mic7113_1899 or oxy:HCG48_24790 or tig:THII_1455 or rrs:RoseRS_2694 or bok:DM82_134 or bof:FQV39_14950 or lfs:HFV01_24045 or ter:Tery_3412 or dba:Dbac_1617 or dba:Dbac_0632 or oac:Oscil6304_5106 or bof:FQV39_14960 or sat:SYN_01428 or hpse:HPF_09660 or mic:Mic7113_6173 or dwd:DSCW_13720 or oni:Osc7112_4429 or hdi:HDIA_2174 or pser:ABRG53_f005 or rga:RGR602_CH00817 or dfe:Dfer_0962 or hhg:XM38_018220 or lep:Lepto7376_4199 or dfl:DFE_0669 or teh:GKE56_07695 or lbo:LBWT_16550 or mic:Mic7113_6168 or arp:NIES39_E02730 or sulr:B649_05835 or lch:Lcho_0045 or rpon:G3256_03585 or tig:THII_1930 or rhl:LPU83_pLPU83d0820 or dpr:Despr_0723 or mic:Mic7113_3606 or aba:Acid345_2395 or oac:Oscil6304_0504 or mic:Mic7113_2673 or bof:FQV39_14725 or oxy:HCG48_15465 or tpx:Turpa_2049 or rpon:G3256_12385

17. Adenosine 3',5'-Phosphate 5'-Nucleotidohydrolase, Nucleus (rxn35432_c), EC 3.1.4.17, 3.1.4.53
   H2O + cAMP -> AMP + H+  (cytosol)
   Genes: suam:BOO69_18955

18. Guanylate Cyclase, Nucleus (rxn35443_c), EC 4.6.1.1, 4.6.1.2
   GTP -> cGMP + PPi + H+  (cytosol)
   Genes: mic:Mic7113_1899 or oxy:HCG48_24790 or tig:THII_1455 or rrs:RoseRS_2694 or bok:DM82_134 or bof:FQV39_14950 or lfs:HFV01_24045 or ter:Tery_3412 or dba:Dbac_1617 or dba:Dbac_0632 or oac:Oscil6304_5106 or bof:FQV39_14960 or sat:SYN_01428 or hpse:HPF_09660 or mic:Mic7113_6173 or dwd:DSCW_13720 or oni:Osc7112_4429 or hdi:HDIA_2174 or pser:ABRG53_f005 or rga:RGR602_CH00817 or dfe:Dfer_0962 or hhg:XM38_018220 or lep:Lepto7376_4199 or dfl:DFE_0669 or teh:GKE56_07695 or lbo:LBWT_16550 or mic:Mic7113_6168 or arp:NIES39_E02730 or sulr:B649_05835 or lch:Lcho_0045 or rpon:G3256_03585 or tig:THII_1930 or rhl:LPU83_pLPU83d0820 or dpr:Despr_0723 or mic:Mic7113_3606 or aba:Acid345_2395 or oac:Oscil6304_0504 or mic:Mic7113_2673 or bof:FQV39_14725 or oxy:HCG48_15465 or tpx:Turpa_2049 or rpon:G3256_12385

19. Gtp Diphosphokinase (rxn33193_c), EC 2.7.6.5
   ATP + GTP <-> Guanosine 5'-triphosphate,3'-diphosphate + AMP + 2 H+  (cytosol)
   Genes: dba:Dbac_0452 or dba:Dbac_0431

20. Guanosine-5'-Triphosphate,3'-Diphosphate Pyrophosphatase (rxn33412_c), EC 3.6.1.11, 3.6.1.40
   H2O + Guanosine 5'-triphosphate,3'-diphosphate -> Phosphate + H+ + Guanosine 3',5'-bis(diphosphate)  (cytosol)
   Genes: thet:F1847_00030 or tid:Thein_0147

21. Guanosine-3',5'-bis(diphosphate) 3'-pyrophosphohydrolase (rxn33062_c), EC 3.1.7.2
   Guanosine 3',5'-bis(diphosphate) + H2O -> PPi + GDP  (cytosol)
   Genes: dba:Dbac_0431

22. 3.6.4.9-RXN (rxn38233_c), EC 3.6.1.15, 3.6.1.3, 3.6.1.5
   H2O + ATP -> ADP + Phosphate + H+  (cytosol)
   Genes: att:AMQ28_12475 or dba:Dbac_0986 or cmq:B840_02390 or saci:Sinac_7086 or dba:Dbac_0509 or dsy:DSY2564 or coh:EAV92_14570 or deq:XM25_14910 or hco:LOKO_01610 or dba:Dbac_3067

23. Diphosphate 5-Phospho-Alpha-D-Ribosyltransferase (rxn32386_c), EC 2.4.2.22, 2.4.2.7, 2.4.2.8
   PRPP + Guanine -> PPi + H+ + GMP  (cytosol)
   Genes: dba:Dbac_1856 or dmg:GY50_0634 or dba:Dbac_3234 or syf:Synpcc7942_2454

24. 5'-AMP nucleotidase (rxn30908_c), EC 3.1.3.5
   H2O + GMP <-> Phosphate + Guanosine  (cytosol)
   Genes: dba:Dbac_0558 or dba:Dbac_0091 or dba:Dbac_1176 or bana:BARAN1_0251 or mwo:MWSIV6_0031 or synp:Syn7502_02442 or vig:BKP57_13970

25. Guanylate Kinase (rxn32176_c), EC 2.7.4.8
   ATP + H+ + GMP <-> ADP + GDP  (cytosol)
   Genes: dba:Dbac_2902

26. 5-carboxyamino-1-(5-phospho-D-ribosyl)imidazole carboxymutase (rxn05115_c), EC 5.4.99.18
   5'-Phosphoribosyl-4-carboxy-5-aminoimidazole -> 5-phosphoribosyl-5-carboxyaminoimidazole + H+  (cytosol)
   Genes: dba:Dbac_0265 or dba:Dbac_3084 or mby:MSBRM_1115

27. Guanine Deaminase (rxn33256_c), EC 3.5.4.3
   H2O + H+ + Guanine -> NH3 + XAN  (cytosol)
   Genes: rru:Rru_A0650

28. Xanthosine:Orthophosphate Ribosyltransferase (rxn33382_c), EC 2.4.2.-, 2.4.2.1
   XAN + Ribose 1-phosphate -> Xanthosine + Phosphate  (cytosol)
   Genes: apv:Apar_0977 or dba:Dbac_0761 or ols:Olsu_1422 or dba:Dbac_0320

29. Xmp:Pyrophosphate Phosphoribosyltransferase (rxn33365_c), EC 2.4.2.22, 2.4.2.8
   PRPP + XAN -> XMP + PPi + H+  (cytosol)
   Genes: dba:Dbac_1856 or dmg:GY50_0634 or dba:Dbac_3234

30. IMP dehydrogenase (rxn27944_c), EC 1.1.1.205
   H2O + NAD + IMP <-> NADH + H+ + XMP  (cytosol)
   Genes: mka:MK1600 or tce:A3L02_01325 or ton:TON_1884 or dba:Dbac_2497 or efal:FH779_13175

31. Xanthosine 5'-Phosphate Phosphohydrolase (rxn33762_c), EC 3.1.3.5
   H2O + XMP -> Phosphate + Xanthosine  (cytosol)
   Genes: dba:Dbac_0558 or dba:Dbac_0091 or dba:Dbac_1176 or bana:BARAN1_0251 or mwo:MWSIV6_0031 or synp:Syn7502_02442 or vig:BKP57_13970

32. Gmp Synthetase (rxn27919_c), EC 6.3.4.1, 6.3.5.2
   ATP + NH3 + XMP -> PPi + AMP + 3 H+ + GMP  (cytosol)
   Genes: dba:Dbac_2496

33. GMP synthase (rxn38134_c), EC 6.3.5.2
   H2O + ATP + L-Glutamine + XMP -> PPi + AMP + L-Glutamate + 3 H+ + GMP  (cytosol)
   Genes: dba:Dbac_2496

34. Xanthine Dehydrogenase (rxn31779_c), EC 1.1.1.204, 1.17.1.4
   H2O + NAD + XAN <-> Urate + NADH + H+  (cytosol)
   Genes: bsu:BSU32510

35. Hypoxanthine:Nad+ Oxidoreductase (rxn32917_c), EC 1.17.1.4
   H2O + NAD + HYXN <-> NADH + H+ + XAN  (cytosol)
   Genes: bsu:BSU32510

36. Phosphoribosylaminoimidazole-Succinocarboxamide Synthetase (rxn37546_c), EC 6.3.2.6
   ATP + L-Aspartate + 5'-Phosphoribosyl-4-carboxy-5-aminoimidazole -> SAICAR + ADP + Phosphate + 2 H+  (cytosol)
   Genes: dba:Dbac_0308

37. 6-N-(1,2-Dicarboxyethyl)Amp Amp-Lyase (rxn35698_c), EC 4.3.2.2
   SAICAR <-> Fumarate + AICAR  (cytosol)
   Genes: dba:Dbac_3102

38. 6-N-(1,2-dicarboxyethyl)AMP AMP-lyase (rxn27708_c), EC 4.3.2.2
   Adenylosuccinate <-> AMP + Fumarate  (cytosol)
   Genes: dba:Dbac_3102

39. 10-Formyltetrahydrofolate:5'-phosphoribosyl-5-amino-4- (rxn27692_c), EC 2.1.2.3
   10-Formyltetrahydrofolate + AICAR <-> FAICAR + Tetrahydrofolate  (cytosol)
   Genes: dba:Dbac_3020 or dvm:DvMF_1946

40. Phosphoribosylglycinamide Formyltransferase (rxn32750_c), EC 2.1.2.2
   10-Formyltetrahydrofolate + GAR <-> H+ + Tetrahydrofolate + N-Formyl-GAR  (cytosol)
   Genes: dba:Dbac_2448 or dba:Dbac_1966

41. Phosphoribosylformylglycinamidine Synthase (rxn32174_c), EC 6.3.5.3
   H2O + ATP + L-Glutamine + N-Formyl-GAR -> 5'-Phosphoribosylformylglycinamidine + ADP + Phosphate + L-Glutamate + H+  (cytosol)
   Genes: taci:TDSAC_1210 or opr:Ocepr_0685 or hco:LOKO_01542

42. Phosphoribosylformylglycinamidine Cyclo-Ligase (rxn32851_c), EC 6.3.3.1
   ATP + 5'-Phosphoribosylformylglycinamidine <-> ADP + Phosphate + H+ + AIR  (cytosol)
   Genes: dba:Dbac_0046

43. 5-Amino-1-(5-Phospho-D-Ribosyl)Imidazole:Carbon-Dioxide Ligase (Adp-Forming) (rxn05114_c), EC 6.3.4.18
   AIR + ATP + H2CO3 -> 5-phosphoribosyl-5-carboxyaminoimidazole + ADP + Phosphate + 2 H+  (cytosol)
   Genes: dba:Dbac_3083

44. IMP 1,2-hydrolase (decyclizing) (rxn30710_c), EC 2.1.2.3, 3.5.4.10
   FAICAR -> IMP + H2O  (cytosol)
   Genes: dba:Dbac_3020 or dvm:DvMF_1946

45. 5'-AMP nucleotidase (rxn30907_c), EC 3.1.3.5, 3.1.3.99
   H2O + IMP <-> Phosphate + Inosine  (cytosol)
   Genes: dba:Dbac_0558 or dba:Dbac_0091 or dba:Dbac_1176 or bana:BARAN1_0251 or mwo:MWSIV6_0031 or synp:Syn7502_02442 or vig:BKP57_13970

46. ADENYLOSUCCINATE-SYNTHASE-RXN (rxn27686_c), EC 6.3.4.4
   GTP + L-Aspartate + IMP -> Adenylosuccinate + Phosphate + GDP + 2 H+  (cytosol)
   Genes: dba:Dbac_3019

47. Adp-Ribose Pyrophosphatase (rxn28560_c), EC 3.6.1.-, 3.6.1.13, 3.6.1.21
   ADPribose + H2O -> AMP + 2 H+ + ribose-5-phosphate  (cytosol)
   Genes: tts:Ththe16_0868 or ana:all3899

48. 5'-Nucleotidase (rxn31973_c), EC 3.1.3.5
   H2O + AMP -> Phosphate + Adenosine  (cytosol)
   Genes: dba:Dbac_0558 or dba:Dbac_0091 or dba:Dbac_1176 or bana:BARAN1_0251 or mwo:MWSIV6_0031 or synp:Syn7502_02442 or vig:BKP57_13970

49. Purine Nucleoside Phosphorylase (rxn30188_c), EC 2.4.2.1
   Adenosine + Phosphate <-> Adenine + Ribose 1-phosphate  (cytosol)
   Genes: apv:Apar_0977 or dba:Dbac_0761 or ols:Olsu_1422 or dba:Dbac_0320

50. Deoxyadenosine:orthophosphate ribosyltransferase (rxn01859_c), EC 2.4.2.1
   Adenine + deoxyribose-1-phosphate -> Deoxyadenosine + Phosphate  (cytosol)
   Genes: apv:Apar_0977 or ols:Olsu_1422 or dba:Dbac_0320

51. Adenine aminohydrolase (rxn00926_c), EC 3.5.4.2
   H2O + H+ + Adenine <-> NH3 + HYXN  (cytosol)
   Genes: dba:Dbac_1063 or nda:Ndas_1928

52. Inosine:Phosphate Alpha-D-Ribosyltransferase (rxn01358_c), EC 2.4.2.1, 2.4.2.15
   HYXN + Ribose 1-phosphate -> Inosine + Phosphate  (cytosol)
   Genes: apv:Apar_0977 or dba:Dbac_0761 or ols:Olsu_1422 or dba:Dbac_0320

53. Deoxyinosine:orthophosphate ribosyltransferase (rxn01985_c), EC 2.4.2.1, 2.4.2.4
   HYXN + deoxyribose-1-phosphate -> Deoxyinosine + Phosphate  (cytosol)
   Genes: apv:Apar_0977 or ols:Olsu_1422 or dba:Dbac_0320

54. Hypoxanthine Phosphoribosyltransferase (rxn32969_c), EC 2.4.2.8
   PRPP + HYXN -> PPi + H+ + IMP  (cytosol)
   Genes: dba:Dbac_1856 or dmg:GY50_0634

55. ADENPRIBOSYLTRAN-RXN (rxn38024_c), EC 2.4.2.7, 2.4.2.8
   PRPP + Adenine -> PPi + AMP + H+  (cytosol)
   Genes: dba:Dbac_1856 or syf:Synpcc7942_2454

56. Purine Nucleoside Phosphorylase (rxn30189_c), EC 2.4.2.1, 2.4.2.15
   Guanine + Ribose 1-phosphate -> Guanosine + Phosphate  (cytosol)
   Genes: apv:Apar_0977 or dba:Dbac_0761 or ols:Olsu_1422 or dba:Dbac_0320

57. 2'-Deoxyadenosine 5'-monophosphate phosphohydrolase (rxn33474_c), EC 3.1.3.5
   dAMP + H2O -> Phosphate + Deoxyadenosine  (cytosol)
   Genes: dba:Dbac_0558 or dba:Dbac_0091 or dba:Dbac_1176 or bana:BARAN1_0251 or fpr:FP2_09550 or mwo:MWSIV6_0031 or synp:Syn7502_02442 or vig:BKP57_13970

58. ATP:IDP phosphotransferase (rxn33573_c), EC 2.7.4.6
   ATP + IDP <-> ADP + ITP  (cytosol)
   Genes: dba:Dbac_2890

59. Inosine 5'-triphosphate pyrophosphohydrolase (rxn32148_c), EC 3.6.1.-, 3.6.1.19, 3.6.1.8
   H2O + ITP -> PPi + 2 H+ + IMP  (cytosol)
   Genes: dba:Dbac_0509 or dba:Dbac_2834 or hco:LOKO_01610

60. ATP:ADP phosphatransferase (rxn14393_c)
   ->
   Genes: dba:Dbac_2890 Closed in the default model.

61. Gdp Phosphotransferase (rxn33024_c), EC 2.7.4.6
   ATP + GDP <-> ADP + GTP  (cytosol)
   Genes: dba:Dbac_2890

62. Atp:Didp Phosphotransferase (rxn02517_c), EC 2.7.4.6
   dIDP + ATP <-> dITP + ADP  (cytosol)
   Genes: dba:Dbac_2890

63. 2'-Deoxyinosine-5'-triphosphate pyrophosphohydrolase (rxn02518_c), EC 3.6.1.-, 3.6.1.19
   H2O + dITP -> dIMP + PPi + 2 H+  (cytosol)
   Genes: dba:Dbac_2834

64. 1-(5'-Phosphoribosyl)-5-Amino-4-Imidazolecarboxamide:Pyrophosphate Phosphoribosyltransferase (rxn03039_c), EC 2.4.2.7
   5-Amino-4-imidazolecarboxyamide + PRPP -> AICAR + PPi + H+  (cytosol)
   Genes: syf:Synpcc7942_2454

65. Adenylokinase (rxn27685_c), EC 2.7.4.3
   ATP + AMP + H+ <-> 2 ADP  (cytosol)
   Genes: dba:Dbac_0784

66. APS:ATP adenylyltransferase (rxn35431_c), EC 2.7.7.53
   ATP + APS -> AppppA + Sulfate + H+  (cytosol)
   Genes: dba:Dbac_1462

67. ADP:ATP adenylyltransferase (rxn35428_c), EC 2.7.7.53
   ATP + ADP -> Phosphate + H+ + AppppA  (cytosol)
   Genes: dba:Dbac_1462

68. GTP diphosphohydrolase (diphosphate-forming) (rxn33568_c), EC 3.6.1.19, 3.6.1.8
   H2O + GTP -> PPi + 2 H+ + GMP  (cytosol)
   Genes: dba:Dbac_0509 or dba:Dbac_2834 or hco:LOKO_01610

69. ATP Pyrophosphatase (rxn33891_c), EC 3.6.1.8
   H2O + ATP -> PPi + AMP + 2 H+  (cytosol)
   Genes: dba:Dbac_0509 or hco:LOKO_01610

70. XTP pyrophosphohydrolase (rxn01962_c), EC 3.6.1.-, 3.6.1.19, 3.6.1.66
   XTP + H2O -> PPi + 2 H+ + XMP  (cytosol)
   Genes: dba:Dbac_2834

71. Glutamine Ribosylpyrophosphate 5-Phosphate Amidotransferase (rxn28100_c), EC 2.4.2.14
   H2O + L-Glutamine + PRPP -> PPi + L-Glutamate + H+ + 5-Phosphoribosylamine  (cytosol)
   Genes: tsa:AciPR4_3811 or dba:Dbac_3212

72. Phosphoribosylglycinamide Synthetase (rxn27916_c), EC 6.3.4.13
   5-Phosphoribosylamine + ATP + Glycine -> ADP + Phosphate + H+ + GAR  (cytosol)
   Genes: dba:Dbac_0266

73. ATP:carbamate phosphotransferase (rxn37674_c), EC 2.7.2.2
   ADP + 2 H+ + Carbamoylphosphate -> ATP + CO2 + NH3  (cytosol)
   Genes: dba:Dbac_2177

74. 2',3'-Cyclic GMP 3'-nucleotidohydrolase (rxn19339_c), EC 3.1.4.16
   2',3'-Cyclic GMP + H2O <-> Gp + H+  (cytosol)
   Genes: vig:BKP57_13970

75. 3'-nucleotidase (GMP) (rxn17765_c), EC 3.1.3.6
   H2O + Gp -> Phosphate + Guanosine  (cytosol)
   Genes: vig:BKP57_13970

76. 2',3'-Cyclic AMP 3'-nucleotidohydrolase (rxn19338_c), EC 3.1.4.16
   2',3'-Cyclic AMP + H2O <-> 3'-AMP + H+  (cytosol)
   Genes: vig:BKP57_13970

77. 3'-Adenosine monophosphate phosphohydrolase (rxn17763_c), EC 3.1.3.6
   H2O + 3'-AMP -> Phosphate + Adenosine  (cytosol)
   Genes: vig:BKP57_13970

78. Allantoinase (rxn19141_c), EC 3.5.2.5
   (S)-(+)-allantoin + H2O -> Allantoate + H+  (cytosol)
   Genes: bbm:BN115_0669